PWY-8427 in Blautia producta
Subsystem of YL58 (AGStecher/OMM12-Resource), a genome-scale metabolic model of Blautia producta. It holds 25 reactions and 2 genes.

reaction | equation | compartment | EC | gene rule | PMID
(3R)-3-Hydroxybutanoyl-[acyl-carrier-protein] hydro-lyase | (R)-3-Hydroxybutanoyl-[acyl-carrier protein] => H2O + But-2-enoyl-[acyl-carrier protein] | cytosol | 4.2.1.59, 4.2.1.58, 4.2.1.60, 4.2.1.61 | - | -
3-hydroxyacyl-[acyl-carrier-protein] dehydratase (n-C4:0) | (R)-3-Hydroxyacyl-[acyl-carrier protein] <=> H2O + But-2-enoyl-[acyl-carrier protein] | cytosol | 4.2.1.59, 4.2.1.58, 4.2.1.60, 4.2.1.61 | - | -
(3R)-3-Hydroxybutanoyl-[acyl-carrier-protein] hydro-lyase | D-3-Hydroxyhexanoyl-[acp] <=> H2O + (2E)-Hexenoyl-[acp] | cytosol | 2.3.1.86 | QQQ91726_1 | -
(3R)-3-Hydroxypalmitoyl-[acyl-carrier-protein] hydro-lyase | R-3-hydroxypalmitoyl-acyl-carrierprotein- <=> H2O + (2E)-Hexadecenoyl-[acp] | cytosol | 2.3.1.86 | QQQ91726_1 | -
(3R)-3-Hydroxybutanoyl-[acyl-carrier-protein] hydro-lyase | (R)-3-Hydroxyoctanoyl-[acyl-carrier protein] => H2O + (2E)-Octenoyl-[acp] | cytosol | 2.3.1.86 | QQQ91726_1 | -
(3R)-3-Hydroxypalmitoyl-[acyl-carrier-protein] hydro-lyase | HMA <=> H2O + (2E)-Tetradecenoyl-[acp] | cytosol | 2.3.1.86 | QQQ91726_1 | -
(3R)-3-Hydroxypalmitoyl-[acyl-carrier-protein]:NADP+ oxidoreductase | NADP + R-3-hydroxypalmitoyl-acyl-carrierprotein- <=> H+ + NADPH + 3-oxohexadecanoyl-acp | cytosol | 2.3.1.86 | QQQ91726_1 or QQQ92461_1 | -
(3R)-3-Hydroxyhexanoyl-[acyl-carrier-protein]:NADP+ oxidoreductase | NADP + D-3-Hydroxyhexanoyl-[acp] <=> H+ + NADPH + 3-Oxohexanoyl-[acp] | cytosol | 2.3.1.86 | QQQ91726_1 or QQQ92461_1 | -
(3R)-3-Hydroxydecanoyl-[acyl-carrier-protein]:NADP+ oxidoreductase | H+ + NADPH + 3-oxodecanoyl-acp => NADP + (R)-3-Hydroxydecanoyl-[acyl-carrier protein] | cytosol | 2.3.1.86 | QQQ91726_1 or QQQ92461_1 | -
(3R)-3-Hydroxybutanoyl-[acyl-carrier-protein] hydro-lyase | (R)-3-Hydroxydecanoyl-[acyl-carrier protein] <=> H2O + (2E)-Decenoyl-[acp] | cytosol | 2.3.1.86 | QQQ91726_1 | -
(3R)-3-Hydroxybutanoyl-[acyl-carrier protein]:NADP+ oxidoreductase | NADP + (R)-3-Hydroxybutanoyl-[acyl-carrier protein] <=> H+ + NADPH + Acetoacetyl-ACP | cytosol | 2.3.1.86 | QQQ91726_1 or QQQ92461_1 | -
(3R)-3-Hydroxydodecanoyl-[acyl-carrier-protein]:NADP+ oxidoreductase | NADP + D-3-Hydroxydodecanoyl-[acp] <=> H+ + NADPH + 3-oxododecanoyl-acp | cytosol | 2.3.1.86 | QQQ91726_1 or QQQ92461_1 | -
(3R)-3-Hydroxyoctanoyl-[acyl-carrier-protein]:NADP+ oxidoreductase | NADP + (R)-3-Hydroxyoctanoyl-[acyl-carrier protein] <=> H+ + NADPH + 3-oxooctanoyl-acp | cytosol | 2.3.1.86 | QQQ91726_1 or QQQ92461_1 | -
(3R)-3-Hydroxytetradecanoyl-[acyl-carrier-protein]:NADP+ oxidoreductase | NADP + HMA <=> H+ + NADPH + 3-oxotetradecanoyl-acp | cytosol | 2.3.1.86 | QQQ91726_1 or QQQ92461_1 | -
(3R)-3-Hydroxypalmitoyl-[acyl-carrier protein] hydro-lyase | R-3-hydroxypalmitoyl-acyl-carrierprotein- <=> H2O + 2-Hexadecenoyl-[acyl-carrier protein] | cytosol | 4.2.1.59, 4.2.1.58, 4.2.1.60, 4.2.1.61 | - | -
3-oxoacyl-[acyl-carrier-protein] reductase (n-C12:1) | H+ + NADPH + 3-oxo-cis-dodec-5-enoyl-[acyl-carrier protein] <=> NADP + (R)-3-hydroxy-cis-dodec-5-enoyl-[acyl-carrier protein] | cytosol | 1.1.1.100 | QQQ92461_1 | -
3-hydroxyacyl-[acyl-carrier-protein] dehydratase (n-C12:1) | (R)-3-hydroxy-cis-dodec-5-enoyl-[acyl-carrier protein] => H2O + trans-3-cis-5-dodecenoyl-[acyl-carrier protein] | cytosol | 4.2.1.59, 4.2.1.58, 4.2.1.60, 4.2.1.61 | - | -
3-oxoacyl-[acyl-carrier-protein] reductase (n-C14:1) | H+ + NADPH + 3-oxo-cis-myristol-7-eoyl-[acyl-carrier protein] <=> NADP + (R)-3-hydroxy-cis-myristol-7-eoyl-[acyl-carrier protein] | cytosol | 1.1.1.100 | QQQ92461_1 | -
3-hydroxyacyl-[acyl-carrier-protein] dehydratase (n-C14:1) | (R)-3-hydroxy-cis-myristol-7-eoyl-[acyl-carrier protein] => H2O + trans-3-cis-7-myristoleoyl-[acyl-carrier protein] | cytosol | 4.2.1.59, 4.2.1.58, 4.2.1.60, 4.2.1.61 | - | -
3-oxoacyl-[acyl-carrier-protein] reductase (n-C16:1) | H+ + NADPH + 3-oxo-cis-palm-9-eoyl-[acyl-carrier protein] <=> NADP + (R)-3-hydroxy-cis-palm-9-eoyl-[acyl-carrier protein] | cytosol | 1.1.1.100 | QQQ92461_1 | -
3-hydroxyacyl-[acyl-carrier-protein] dehydratase (n-C16:1) | (R)-3-hydroxy-cis-palm-9-eoyl-[acyl-carrier protein] => H2O + trans-3-cis-9-palmitoleoyl-[acyl-carrier protein] | cytosol | 4.2.1.59, 4.2.1.58, 4.2.1.60, 4.2.1.61 | - | -
3-oxoacyl-[acyl-carrier-protein] reductase (n-C18:0) | H+ + NADPH + 3-Oxooctadecanoyl-[acyl-carrier protein] <=> NADP + R-3-Hydroxyoctadecanoyl-acyl-carrierprotein- | cytosol | 1.1.1.100 | QQQ92461_1 | -
3-hydroxyacyl-[acyl-carrier-protein] dehydratase (n-C18:0) | R-3-Hydroxyoctadecanoyl-acyl-carrierprotein- => H2O + trans-octadec-2-enoyl-[acyl-carrier protein] | cytosol | 4.2.1.59, 4.2.1.58, 4.2.1.60, 4.2.1.61 | - | -
3-oxoacyl-[acyl-carrier-protein] reductase (n-C18:1) | H+ + NADPH + 3-oxo-cis-vacc-11-enoyl-[acyl-carrier protein] <=> NADP + (R)-3-hydroxy-cis-vacc-11-enoyl-[acyl-carrier protein] | cytosol | 1.1.1.100 | QQQ92461_1 | -
3-hydroxyacyl-[acyl-carrier-protein] dehydratase (n-C18:1) | (R)-3-hydroxy-cis-vacc-11-enoyl-[acyl-carrier protein] => H2O + trans-3-cis-11-vacceoyl-[acyl-carrier protein] | cytosol | 4.2.1.59, 4.2.1.58, 4.2.1.60, 4.2.1.61 | - | -

Genes: QQQ91726_1, QQQ92461_1